Organism: Tannerella forsythia
Category: Metabolite Pathway / Metabolic
Propagated by homology from SMP0653507

Summary
The metabolism of 1-Acyl-sn-glycero-3-phosphoethanolamine compounds represents a tightly coordinated sequence of biosynthetic and degradative processes that connect lipid metabolism with central carbon pathways such as glycolysis. The pathway typically begins with the formation of glycerol 3-phosphate, generated through the NADPH-dependent reduction of dihydroxyacetone phosphate (DHAP) by glycerol-3-phosphate dehydrogenase, linking the lipid pathway to glycolytic intermediates. This glycerol 3-phosphate then serves as a foundational scaffold for phospholipid biosynthesis. In the first acylation step, glycerol-3-phosphate acyltransferase transfers an acyl group from a corresponding acyl-CoA (such as lauroyl-, myristoyl-, or palmitoyl-CoA) to the sn-1 position, producing a lysophosphatidic acid (LysoPA) species. A second acyl chain, typically unsaturated, is added at the sn-2 position by 1-acylglycerol-3-phosphate O-acyltransferase, forming a fully acylated phosphatidic acid (PA). This PA is then activated by CDP-diglyceride synthetase using cytidine triphosphate (CTP) to yield CDP-diacylglycerol (CDP-DG), a key intermediate in the biosynthesis of phospholipids. Through the action of phosphatidylserine synthase, L-serine is incorporated to form phosphatidylserine (PS), which is subsequently decarboxylated by phosphatidylserine decarboxylase to produce phosphatidylethanolamine (PE). This PE can then undergo N-acylation of its ethanolamine headgroup, catalyzed by phospholipase A1, which transfers an additional acyl group (often saturated) from an acyl-CoA to form 1-Acyl-sn-glycero-3-phosphoethanolamine (N-acyl-PE). At this point, the N-acyl-PE molecule may function as a membrane-associated signaling or structural lipid. However, it can also be routed back into central metabolism. Glycerophosphoryl diester phosphodiesterase hydrolyzes the compound to yield 1-acyl-sn-glycerol 3-phosphate, ethanolamine, and a proton. The liberated ethanolamine is further catabolized by ethanolamine ammonia-lyase, which converts it into acetaldehyde and ammonia. Acetaldehyde is then oxidized by acetaldehyde dehydrogenase in the presence of NAD⁺ and Coenzyme A to form acetyl-CoA, a core metabolic intermediate that feeds directly into the TCA cycle or glycolysis via the acetyl-CoA.

Pathway: 1-Acyl-sn-glycero-3-phosphoglycerol (N-C18:0) metabolism (SMP0693042)